AGORA2 Helicobacter pylori Hp H 27: Purine synthesis
Organism: Helicobacter pylori Hp H 27
11 reactions and 6 genes.
Reactions are grouped by the subsystem they have in other AGORA2 strains.

1. adenylsuccinate lyase (ADSL1r), EC 4.3.2.2
   N6-(1,2-Dicarboxyethyl)-AMP ⇌ AMP + Fumarate  (cytoplasm)
   Genes: AYS45_RS02095 or WP_000893915.1 or WP_000893915.1 or AYS45_RS02095

2. adenylosuccinate lyase (ADSL2r), EC 4.3.2.2
   (S)-2-[5-Amino-1-(5-phospho-D-ribosyl)imidazole-4-carboxamido]succinate ⇌ 5-Amino-1-(5-Phospho-D-ribosyl)imidazole-4-carboxamide + Fumarate  (cytoplasm)
   Genes: AYS45_RS02095 or WP_000893915.1 or WP_000893915.1 or AYS45_RS02095

3. Phosphoribosylaminoimidazolecarboxamide Formyltransferase (AICART), EC 2.1.2.3
   10-Formyltetrahydrofolate + 5-Amino-1-(5-Phospho-D-ribosyl)imidazole-4-carboxamide ⇌ 5-Formamido-1-(5-phospho-D-ribosyl)imidazole-4-carboxamide + 5,6,7,8-Tetrahydrofolate  (cytoplasm)

4. IMP Cyclohydrolase (IMPC), EC 2.1.2.3, 3.5.4.10
   Water + IMP ⇌ 5-Formamido-1-(5-phospho-D-ribosyl)imidazole-4-carboxamide  (cytoplasm)

5. Glutamine Phosphoribosyldiphosphate Amidotransferase (GLUPRT), EC 2.4.2.14
   L-glutamine + Water + 5-Phospho-alpha-D-ribose 1-diphosphate → L-glutamate + Diphosphate + 5-Phospho-beta-D-ribosylamine  (cytoplasm)
   Genes: AYS45_RS03265 or WP_000658930.1

6. phosphoribosylglycinamide synthetase (PRAGS), EC 6.3.4.13
   ATP + Glycine + 5-Phospho-beta-D-ribosylamine → ADP + N1-(5-Phospho-D-ribosyl)glycinamide + proton + hydrogenphosphate  (cytoplasm)
   Genes: 992040.3.751.peg

7. phosphoribosylglycinamide formyltransferase, irreversible (GARFTi), EC 2.1.2.2
   10-Formyltetrahydrofolate + N1-(5-Phospho-D-ribosyl)glycinamide → N2-Formyl-N1-(5-phospho-D-ribosyl)glycinamide + proton + 5,6,7,8-Tetrahydrofolate  (cytoplasm)

8. Phosphoribosylformylglycinamidine Synthase (PRFGS), EC 6.3.5.3
   ATP + N2-Formyl-N1-(5-phospho-D-ribosyl)glycinamide + L-glutamine + Water → ADP + 2-(Formamido)-N1-(5-phospho-D-ribosyl)acetamidine + L-glutamate + proton + hydrogenphosphate  (cytoplasm)

9. phosphoribosylaminoimidazole synthase (PRAIS), EC 6.3.3.1
   ATP + 2-(Formamido)-N1-(5-phospho-D-ribosyl)acetamidine → ADP + 5-amino-1-(5-phospho-D-ribosyl)imidazole + 2 proton + hydrogenphosphate  (cytoplasm)
   Genes: 992040.3.439_11.peg

10. Phosphoribosylaminoimidazole carboxylase (AIRC4), EC 4.1.1.21
   5-amino-1-(5-phospho-D-ribosyl)imidazole + ATP + Bicarbonate → 5-amino-1-(5-phospho-D-ribosyl)imidazole-4-carboxylate + ADP + proton + hydrogenphosphate  (cytoplasm)

11. phosphoribosylaminoimidazolesuccinocarboxamide synthase (PRASCSi), EC 6.3.2.6
   5-amino-1-(5-phospho-D-ribosyl)imidazole-4-carboxylate + L-aspartate + ATP → (S)-2-[5-Amino-1-(5-phospho-D-ribosyl)imidazole-4-carboxamido]succinate + ADP + proton + hydrogenphosphate  (cytoplasm)